One subsystem of EMBL GEMs Butyrivibrio crossotus DSM 2876, a genome-scale metabolic model of Butyrivibrio crossotus DSM 2876: 4 reactions and 2 genes.
The model file names no subsystems; reactions are grouped by the subsystem or pathway that their identifiers have in BiGG, VMH, KEGG or MetaCyc, so a group may be only a fragment of its pathway.

- H2O + Trans-2-Methylbut-2-enoyl-CoA <=> (S)-3-Hydroxy-2-methylbutyryl-CoA in the cytosol. 2 Methylprop 2 enoyl CoA  2 Methylbut 2 enoyl CoA (EC 4.2.1.17), encoded by NQ527_RS07720.
- Nicotinamide adenine dinucleotide + (S)-3-Hydroxy-2-methylbutyryl-CoA <=> H+ + Nicotinamide adenine dinucleotide - reduced + 2-Methyl-3-acetoacetyl-CoA in the cytosol. 3 hydroxyacyl CoA dehydrogenase  2 Methylacetoacetyl CoA (EC 1.1.1.35), no gene assigned.
- Coenzyme A + 2-Methyl-3-acetoacetyl-CoA => Acetyl-CoA + Propanoyl-CoA in the cytosol. 2-Methylacetyl-CoA thiolase (EC 2.3.1.9), encoded by NQ527_RS07725.
- (S)-3-Methyl-2-oxopentanoate + Coenzyme A + Nicotinamide adenine dinucleotide => CO2 + Nicotinamide adenine dinucleotide - reduced + 2-Methylbutanoyl-CoA in the cytosol. 2-oxoisovalerate dehydrogenase (acylating; 3-methyl-2-oxopentanoate) (EC 1.2.1.25), no gene assigned.

Genes: NQ527_RS07720, NQ527_RS07725

Subsystem: Valine, leucine and isoleucine degradation